Lactobacillus plantarum strain JBE245 (Tjmoutinho/Lactobacillus): Glyoxylate and dicarboxylate metabolism
Organism: Lactiplantibacillus plantarum
8 reactions and 8 genes.
The model file names no subsystems; reactions are grouped by the subsystem or pathway that their identifiers have in BiGG, VMH, KEGG or MetaCyc, so a group may be only a fragment of its pathway.

reaction | equation | compartment | EC | gene rule | PMID
(R)-Glycerate:NAD+ oxidoreductase | NAD + Glycerate ⇌ NADH + H+ + Tartronate semialdehyde | cytosol | 1.1.1.60 | 1590_._192_._peg_._2223 or 1590_._192_._peg_._2223 | -
(R)-Glycerate:NADP+ oxidoreductase | NADP + Glycerate ⇌ NADPH + H+ + Tartronate semialdehyde | cytosol | 1.1.1.60 | 1590_._192_._peg_._2223 or 1590_._192_._peg_._2223 | -
(R,R)-tartrate hydro-lyase (oxaloacetate-forming) | Tartrate → H2O + Oxaloacetate | cytosol | 4.2.1.32 | 1590_._192_._peg_._968 or 1590_._192_._peg_._969 | -
Glycolate:NADP+ oxidoreductase | NADP + Glycolate ⇌ NADPH + Glyoxalate + H+ | cytosol | 1.1.1.26, 1.1.1.79 | 1590_._192_._peg_._708 and 1590_._192_._peg_._708 | -
Glycolate:NAD+ oxidoreductase | NAD + Glycolate ⇌ NADH + Glyoxalate + H+ | cytosol | 1.1.1.26, 1.1.1.29, 1.1.99.14 | (1590_._192_._peg_._708 and 1590_._192_._peg_._708) or 1590_._192_._peg_._708 | -
glycine synthase | NAD + Glycine + Tetrahydrofolate ⇌ NADH + CO2 + NH3 + 5-10-Methylenetetrahydrofolate | cytosol | 1.4.4.2, 1.8.1.4, 2.1.2.10 | 1590_._192_._peg_._2351 | -
Glycolate:oxygen 2-oxidoreductase | O2 + Glycolate → H2O2 + Glyoxalate | cytosol | 1.1.3.15 | 1590_._192_._peg_._263 | -
hydroxypyruvate carboxy-lyase (glycolaldehyde-forming) | H+ + Hydroxypyruvate ⇌ CO2 + Glycolaldehyde | cytosol | 4.1.1.40 | 1590_._192_._peg_._2464 or 1590_._192_._peg_._2714 | -

Genes: 1590_._192_._peg_._2223, 1590_._192_._peg_._968, 1590_._192_._peg_._969, 1590_._192_._peg_._708, 1590_._192_._peg_._2351, 1590_._192_._peg_._263, 1590_._192_._peg_._2464, 1590_._192_._peg_._2714